Francisella_tularensis_subsp._tularensis_Schu_4_SEED_model (yw595/SEED): Glycine cleavage system
Organism: Francisella tularensis subsp. tularensis SCHU S4
3 reactions and 6 genes.

reaction | equation | compartment | EC | gene rule | PMID
rxn06600: S-aminomethyldihydrolipoylprotein:(6S)-tetrahydrofolate | Tetrahydrofolate + S-Aminomethyldihydrolipoylprotein → NH3 + 5-10-Methylenetetrahydrofolate + Dihydrolipolprotein | cytosol | 2.1.2.10 | peg.129 | -
rxn06493: dihydrolipoylprotein:NAD+ oxidoreductase | NAD + Dihydrolipolprotein ⇌ NADH + H+ + Lipoylprotein | cytosol | 1.8.1.4 | (peg.1123) or (peg.129) or (peg.339) or (peg.955 and peg.956 and peg.957) | -
rxn06377: glycine:lipoylprotein oxidoreductase (decarboxylating and | Glycine + H+ + Lipoylprotein → CO2 + S-Aminomethyldihydrolipoylprotein | cytosol | 1.4.4.2 | peg.956 and peg.957 | -

Genes: peg.129, peg.956, peg.957, peg.1123, peg.339, peg.955